A KEGG organism pathway
Organism: Candidatus Karelsulcia muelleri BGSS (Prokaryotes > Bacteria > Bacteroidota > Karelsulcia)
Projected from a reference pathway through KEGG orthologs, so not all of it need apply to this organism.

## Reactions
L-Selenocysteine => L-Alanine + Hydrogen selenide. L-Selenocysteine + Reduced acceptor <=> Hydrogen selenide + L-Alanine + Acceptor (R03599, EC 4.4.1.16). Catalysed by cysteine desulfurase / selenocysteine lyase: IM46_359.

The pathway described above: Selenocompound metabolism - Candidatus Karelsulcia muelleri BGSS
KEGG pathway smub00450
Class: Metabolism > Metabolism of other amino acids
